Arginine Metabolism (SMP0508545)

Organism: Pseudomonas stutzeri A1501
Category: Metabolite Pathway / Metabolic
Propagated by homology from SMP0000812

Summary:
The metabolism of L-arginine starts with the acetylation of L-glutamic acid resulting in a N-acetylglutamic acid while releasing a coenzyme A and a hydrogen ion. N-acetylglutamic acid is then phosphorylated via an ATP driven acetylglutamate kinase which yields a N-acetyl-L-glutamyl 5-phosphate. This compound undergoes a NDPH dependent reduction resulting in N-acetyl-L-glutamate 5-semialdehyde, which then reacts with L-glutamic acid through a acetylornithine aminotransferase / N-succinyldiaminopimelate aminotransferase to produce an N-acetylornithine. Next N-acetylornithine is deacetylated through a acetylornithine deacetylase yielding an ornithine. L-glutamine is used to synthesize carbamoyl phosphate through the interaction of L-glutamine, water, ATP, and hydrogen carbonate. This reaction yields ADP, L-glutamic acid, phosphate, and hydrogen ion. Carbamoyl phosphate and ornithine are used to catalyze the production of citrulline through an ornithine carbamoyltransferase. Citrulline reacts with L-aspartic acid through an ATP dependent enzyme, argininosuccinate synthase to produce pyrophosphate, AMP and argininosuccinic acid. Argininosussinic acid is then lyase to produce L-arginine and fumaric acid. L-arginine can be metabolized into succinic acid by two different sets of reactions: 1. Arginine reacts with succinyl-CoA through a arginine N-succinyltransferase resulting in N2-succinyl-L-arginine while releasing CoA and Hydrogen Ion. N2-succinyl-L-arginine is then dihydrolase to produce a N2-succinyl-L-ornithine through a N-succinylarginine dihydrolase which in turn reacts with oxoglutaric acid through succinylornithine transaminase resulting in L-glutamic acid and N2-succinyl-L-glutamic acid 5-semialdehyde. Next N2-succinyl-L-glutamic acid 5-semialdehyde reacts with a NAD dependent dehydrogenase resulting in N2-succinylglutamate and releases NADH and hydrogen ion. Finally, N2-succinylglutamate reacts with water through a succinylglutamate desuccinylase resulting in L-glutamic acid and a succinic acid. The succinic acid is then incorporated in the TCA cycle 2. Argine reacts with carbon dioxide and a hydrogen ion through a biodegradative arginine decarboxylase, resulting in Agmatine. Agmatine is transformed into putrescine by reacting with water and an agmatinase, and releasing urea. Putrescine can be metabolized by reaction with either l-glutamic acid or oxoglutaric acid. If putrescine reacts with L-glutamic acid, it reacts through an ATP mediated gamma-glutamylputrescine producing a hydrogen ion, ADP, phosphate and gamma-glutamyl-L-putrescine. Gamma-glutamyl-L-putrescine is reduced via interactions with oxygen, water and a gamma-glutamylputrescine oxidoreductase resulting in ammonium, hydrogen peroxide and 4-gamma-glutamylamino butanal. Dehydrogenated through a NADP mediated reaction lead by gamma-glutamyl-gamma-aminobutaryaldehyde dehydrogenase, 4-gamma-glutamylamino butanal is converted into hydrogen ions, NADPH and 4-glutamylamino butanoate. In turn, the latter compound reacts with water through a gamma-glutamyl-gamma-aminobutyrate hydrolase resulting in L-glutamic acid and Gamma aminobutyric acid. On the other hand, if putrescine reacts with oxoglutaric acid through a putrescine aminotransferase, it results in L-glutamic acid, and a 4-aminobutyraldehyde, which continues and reacts with water through a NAD dependent gamma aminobutyraldehyde dehydrogenase resulting in hydrogen ion, NADH and gamma-aminobutyric acid. Gamma Aaminobutyric acid reacts with oxoglutaric acid through 4-aminobutyrate aminotransferase resulting in L-glutamic acid and succinic acid semialdehyde. Succinic acid semialdehyde then reacts with either NADP or NAD to produce succinic acid through succinate-semialdehyde dehydrogenase or aldehyde dehydrogenase-like protein yneI respectively. Succinic acid can then be integrated in the TCA cycle.